AGORA2 Escherichia coli EC1847: Taurine and hypotaurine metabolism
Organism: Escherichia coli EC1847
3 reactions and 7 genes.

- L-cysteate(1-) + proton → Carbon dioxide + Taurine in the cytosol. 3-Sulfoalanine Carboxy-Lyase (EC 4.1.1.15, 4.1.1.29), encoded by WP_001295380.1 or WP_000978640.1.
- L-arginine + Taurine ⇌ Ornithine + Taurocyamine in the cytosol. L-arginine:taurine amidinotransferase, encoded by BE12_RS09850 or BE12_RS00400 or BE12_RS02435 or BE12_RS20815.
- Water + Hypotaurine + Nicotinamide adenine dinucleotide ⇌ proton + Nicotinamide adenine dinucleotide - reduced + Taurine in the cytosol. Hypotaurine:NAD+ Oxidoreductase, encoded by WP_000160811.1.